Biosynthesis of secondary metabolites - Amphimedon queenslandica (sponge) (part 2 of 2)
KEGG pathway aqu01110
Organism: Amphimedon queenslandica (sponge) (Eukaryotes > Animals > other Metazoa > Poriferans)
Genes are placed on KEGG's reference pathway by orthology. The organism may not use every step.

Further reactions
  L-Homocysteine <=> L-Methionine. Betaine + L-Homocysteine <=> N,N-Dimethylglycine + L-Methionine (R02821, EC 2.1.1.5). Catalysed by betaine-homocysteine S-methyltransferase: 100638323, 100639967, 100640174, 100640299, 105315720.
  L-Homocysteine <=> L-Methionine. S-Methyl-L-methionine + L-Homocysteine <=> 2 L-Methionine (R11063, EC 2.1.1.10). Catalysed by homocysteine S-methyltransferase: 100638667.
  D-Glycerate <=> 2-Phospho-D-glycerate. D-Glycerate + ATP <=> 2-Phospho-D-glycerate + ADP (R08572, EC 2.7.1.165). Catalysed by glycerate 2-kinase: 100637481.
  2-Phospho-D-glycerate <=> Phosphoenolpyruvate. 2-Phospho-D-glycerate <=> Phosphoenolpyruvate + H2O (R00658, EC 4.2.1.11). Catalysed by enolase 1/2/3: 100633963; enolase 4: 100637575.
  2-Phospho-D-glycerate <=> 3-Phospho-D-glycerate (R01518, EC 5.4.2.12). Catalysed by 2,3-bisphosphoglycerate-independent phosphoglycerate mutase: 100632232.
  Ammonia <=> L-Glutamine. L-Glutamine + H2O <=> L-Glutamate + Ammonia (R00256, EC 3.5.1.2, 6.3.5.5). Catalysed by glutaminase: 100639993; carbamoyl-phosphate synthase / aspartate carbamoyltransferase / dihydroorotase: 100635388.
  L-Proline <=> (S)-1-Pyrroline-5-carboxylate. L-Proline + NAD+ <=> (S)-1-Pyrroline-5-carboxylate + NADH + H+ (R01248, EC 1.5.1.2). Catalysed by pyrroline-5-carboxylate reductase: 100633348, 100633677, 105315961, 105316068.
  L-Proline <=> (S)-1-Pyrroline-5-carboxylate. L-Proline + NADP+ <=> (S)-1-Pyrroline-5-carboxylate + NADPH + H+ (R01251, EC 1.5.1.2). Catalysed by pyrroline-5-carboxylate reductase: 100633348, 100633677, 105315961, 105316068.
  L-Proline <=> (S)-1-Pyrroline-5-carboxylate. L-Proline + Quinone <=> (S)-1-Pyrroline-5-carboxylate + Hydroquinone (R01253, EC 1.5.5.2). Catalysed by proline dehydrogenase: 100632542, 100633461.
  ATP + Glycerol <=> ADP + sn-Glycerol 3-phosphate (R00847, EC 2.7.1.30). Catalysed by glycerol kinase: 100640241.
  ATP + Glycerone <=> ADP + Glycerone phosphate (R01011, EC 2.7.1.29). Catalysed by triose/dihydroxyacetone kinase / FAD-AMP lyase (cyclizing): 100632756.
  ADP <=> ATP. ATP + H2O <=> ADP + Orthophosphate (R00086, EC 3.6.1.15, 3.6.1.5). Catalysed by apyrase: 100640703, 105313493; nucleoside-triphosphatase: 100636451.
  ATP + 1-Acylglycerol <=> ADP + 1-Acyl-sn-glycerol 3-phosphate (R02757, EC 2.7.1.94). Catalysed by acylglycerol kinase: 109582051.
  Links 1-Acylglycerol and Glycerol. 1-Acylglycerol + H2O <=> Glycerol + Fatty acid (R01351, EC 3.1.1.23). Catalysed by acylglycerol lipase: 100635508; abhydrolase domain-containing protein 16A: 100632708.
  Links D-Glyceraldehyde and D-Glycerate. D-Glyceraldehyde + NAD+ + H2O <=> D-Glycerate + NADH + H+ (R01752, EC 1.2.1.3). Catalysed by aldehyde dehydrogenase (NAD+): 100632196, 100635156, 100638181, 100641287, 105312369; aldehyde dehydrogenase family 7 member A1: 100634152, 100639963, 100640016.
  Links Triacylglycerol and 1,2-Diacyl-sn-glycerol. Triacylglycerol + H2O <=> 1,2-Diacyl-sn-glycerol + Fatty acid (R02250, EC 3.1.1.3). Catalysed by patatin-like phospholipase domain-containing protein 2: 100642049.
  1,2-Diacyl-sn-glycerol <=> Phosphatidate. Phosphatidate + H2O <=> 1,2-Diacyl-sn-glycerol + Orthophosphate (R02239, EC 3.1.3.4). Catalysed by phospholipid phosphatase: 100632908; phosphatidate phosphatase LPIN: 100635939; diacylglycerol diphosphate phosphatase / phosphatidate phosphatase: 100634510.
  Phosphatidylserine <=> Phosphatidylethanolamine. Phosphatidylserine <=> Phosphatidylethanolamine + CO2 (R02055, EC 4.1.1.65). Catalysed by phosphatidylserine decarboxylase: 100633126, 100634642, 100636251, 105314547.
  Phosphatidylethanolamine <=> Phosphatidate. Phosphatidylethanolamine + H2O <=> Ethanolamine + Phosphatidate (R02051, EC 3.1.4.4). Catalysed by phospholipase D1/2: 100631828, 100642020; phospholipase D3/4: 100632414.
  Phosphatidate <=> CDP-diacylglycerol. CTP + Phosphatidate <=> Diphosphate + CDP-diacylglycerol (R01799, EC 2.7.7.41). Catalysed by phosphatidate cytidylyltransferase: 100635512.
  Phosphatidylcholine <=> Phosphatidate. Phosphatidylcholine + H2O <=> Phosphatidate + Choline (R01310, EC 3.1.4.4). Catalysed by phospholipase D1/2: 100631828, 100642020; phospholipase D3/4: 100632414.
  Phosphatidate <=> 1-Acyl-sn-glycerol 3-phosphate. Phosphatidate + CoA <=> 1-Acyl-sn-glycerol 3-phosphate + Acyl-CoA (R02241, EC 2.3.1.51). Catalysed by lysocardiolipin and lysophospholipid acyltransferase: 100638852, 100638979, 105312689, 105312690; lysophospholipid acyltransferase 1/2: 100632586, 100632713, 100633801, 105313971, 105314471; lysophosphatidic acid acyltransferase / lysophosphatidylinositol acyltransferase: 105312662; lysophosphatidiate acyltransferase: 105313205.
  1,2-Diacyl-sn-glycerol <=> Phosphatidate. ATP + 1,2-Diacyl-sn-glycerol <=> ADP + Phosphatidate (R02240, EC 2.7.1.107). Catalysed by diacylglycerol kinase (ATP): 100632913, 100633039, 100636230, 100639347, 100642127.
  Links Triacylglycerol and 1,2-Diacyl-sn-glycerol. Triacylglycerol + CoA <=> 1,2-Diacyl-sn-glycerol + Acyl-CoA (R02251, EC 2.3.1.20). Catalysed by diacylglycerol O-acyltransferase 1: 100636603, 100637352, 100640646.
  Phosphatidylcholine <=> (9Z,12Z,15Z)-Octadecatrienoic acid. Phosphatidylcholine + H2O <=> 1-Acyl-sn-glycero-3-phosphocholine + (9Z,12Z,15Z)-Octadecatrienoic acid (R07859, EC 3.1.1.4). Catalysed by phospholipase B1, membrane-associated: 100633874, 105312064.
  Phosphatidylethanolamine <=> 1,2-Diacyl-sn-glycerol. CDP-ethanolamine + 1,2-Diacyl-sn-glycerol <=> CMP + Phosphatidylethanolamine (R02057, EC 2.7.8.1). Catalysed by ethanolaminephosphotransferase: 100640038.
  Phosphatidylserine <=> Phosphatidylethanolamine. Phosphatidylethanolamine + L-Serine <=> Phosphatidylserine + Ethanolamine (R07376, EC 2.7.8.29). Catalysed by phosphatidylserine synthase 2: 100636278, 100636405.
  ADP <=> ATP. ATP + NDP <=> ADP + Nucleoside triphosphate (R00331, EC 2.7.4.6). Catalysed by nucleoside-diphosphate kinase: 100635383, 100637474, 100639531; adenylate/nucleoside-diphosphate kinase: 100634767.
  L-Ornithine <=> L-Glutamate 5-semialdehyde. L-Ornithine + 2-Oxoglutarate <=> L-Glutamate 5-semialdehyde + L-Glutamate (R00667, EC 2.6.1.13). Catalysed by ornithine--oxo-acid transaminase: 100640612.
  L-Glutamate 5-semialdehyde <=> L-Glutamyl 5-phosphate. L-Glutamate 5-semialdehyde + Orthophosphate + NADP+ <=> L-Glutamyl 5-phosphate + NADPH + H+ (R03313, EC 1.2.1.41). Catalysed by delta-1-pyrroline-5-carboxylate synthetase: 100634381.
  L-Ornithine <=> Putrescine. L-Ornithine <=> Putrescine + CO2 (R00670, EC 4.1.1.17). Catalysed by ornithine decarboxylase: 100635445, 100635571.
  S-Adenosylmethioninamine + Putrescine <=> Spermidine. S-Adenosylmethioninamine + Putrescine <=> 5'-Methylthioadenosine + Spermidine (R01920, EC 2.5.1.16). Catalysed by spermidine synthase: 100631769, 100631894, 100634413, 100641892, 109590906.
  sn-Glycerol 3-phosphate <=> Glycerone phosphate. sn-Glycerol 3-phosphate + NAD+ <=> Glycerone phosphate + NADH + H+ (R00842, EC 1.1.1.8). Catalysed by glycerol-3-phosphate dehydrogenase (NAD+): 100637681.
  sn-Glycerol 3-phosphate <=> Glycerone phosphate. sn-Glycerol 3-phosphate + FAD <=> Glycerone phosphate + FADH2 (R00848, EC 1.1.5.3). Catalysed by glycerol-3-phosphate dehydrogenase: 100632296.
  sn-Glycerol 3-phosphate <=> 1-Acyl-sn-glycerol 3-phosphate. sn-Glycerol 3-phosphate + Acyl-CoA <=> 1-Acyl-sn-glycerol 3-phosphate + CoA (R00851, EC 2.3.1.15). Catalysed by glycerol-3-phosphate O-acyltransferase 1/2: 100636773; glycerol-3-phosphate O-acyltransferase 3/4: 100636272.
  D-Ribulose 5-phosphate <=> D-Xylulose 5-phosphate (R01529, EC 5.1.3.1). Catalysed by ribulose-phosphate 3-epimerase: 100640659.
  4-Hydroxy-3-polyprenylbenzoate <=> 3,4-Dihydroxy-5-polyprenylbenzoate. 4-Hydroxy-3-polyprenylbenzoate + 2 Reduced [2Fe-2S] ferredoxin + Oxygen + 2 H+ <=> 3,4-Dihydroxy-5-polyprenylbenzoate + 2 Oxidized [2Fe-2S] ferredoxin + H2O (R08770, EC 1.14.15.45). Catalysed by 4-hydroxy-3-polyprenylbenzoate 5-hydroxylase / 2-methoxy-6-polyprenylphenol 4-hydroxylase: 100634129.
  3-Methoxy-4-hydroxy-5-polyprenylbenzoate <=> 2-Polyprenyl-6-methoxyphenol. 3-Methoxy-4-hydroxy-5-polyprenylbenzoate <=> 2-Polyprenyl-6-methoxyphenol + CO2 (R08772, EC 4.1.1.130). Catalysed by 4-hydroxy-3-methoxy-5-polyprenylbenzoate decarboxylase: 100641802.
  2-Polyprenyl-6-methoxyphenol <=> 2-Polyprenyl-6-methoxy-1,4-benzoquinone. 2-Polyprenyl-6-methoxyphenol + Oxygen <=> 2-Polyprenyl-6-methoxy-1,4-benzoquinone + H2O (R08773, EC 1.14.13.-). Catalysed by 4-hydroxy-3-polyprenylbenzoate 5-hydroxylase / 2-methoxy-6-polyprenylphenol 4-hydroxylase: 100634129.
  2-Polyprenyl-6-methoxy-1,4-benzoquinone <=> 2-Polyprenyl-3-methyl-6-methoxy-1,4-benzoquinone. 2-Polyprenyl-6-methoxy-1,4-benzoquinone + S-Adenosyl-L-methionine <=> 2-Polyprenyl-3-methyl-6-methoxy-1,4-benzoquinone + S-Adenosyl-L-homocysteine (R08774). Catalysed by 2-methoxy-6-polyprenyl-1,4-benzoquinol methylase: 100641458.
  2-Polyprenyl-3-methyl-6-methoxy-1,4-benzoquinone <=> 2-Polyprenyl-3-methyl-5-hydroxy-6-methoxy-1,4-benzoquinone. 2-Polyprenyl-3-methyl-6-methoxy-1,4-benzoquinone + NADH + Oxygen <=> 2-Polyprenyl-3-methyl-5-hydroxy-6-methoxy-1,4-benzoquinone + NAD+ + H2O (R13408, EC 1.14.13.253). Catalysed by 3-demethoxyubiquinone 3-hydroxylase (NADH): 100633914, 100636897.
  D-Fructose 6-phosphate <=> D-Fructose 1,6-bisphosphate. ATP + D-Fructose 6-phosphate <=> ADP + D-Fructose 1,6-bisphosphate (R00756, EC 2.7.1.11). Catalysed by 6-phosphofructokinase 1: 100634020.
  D-Fructose 1,6-bisphosphate <=> Glycerone phosphate + D-Glyceraldehyde 3-phosphate (R01068, EC 4.1.2.13). Catalysed by fructose-bisphosphate aldolase, class I: 100631718, 100640992.
  D-Glyceraldehyde 3-phosphate <=> Glycerone phosphate (R01015, EC 5.3.1.1). Catalysed by triosephosphate isomerase (TIM): 100631697, 100633223.
  D-Glyceraldehyde 3-phosphate + D-Fructose 6-phosphate <=> D-Erythrose 4-phosphate + D-Xylulose 5-phosphate. D-Fructose 6-phosphate + D-Glyceraldehyde 3-phosphate <=> D-Erythrose 4-phosphate + D-Xylulose 5-phosphate (R01067, EC 2.2.1.1). Catalysed by transketolase: 100635725.
  D-Glyceraldehyde 3-phosphate + Sedoheptulose 7-phosphate <=> D-Xylulose 5-phosphate + D-Ribose 5-phosphate. Sedoheptulose 7-phosphate + D-Glyceraldehyde 3-phosphate <=> D-Ribose 5-phosphate + D-Xylulose 5-phosphate (R01641, EC 2.2.1.1). Catalysed by transketolase: 100635725.
  D-Ribose 5-phosphate <=> 5-Phospho-alpha-D-ribose 1-diphosphate. ATP + D-Ribose 5-phosphate <=> AMP + 5-Phospho-alpha-D-ribose 1-diphosphate (R01049, EC 2.7.6.1). Catalysed by ribose-phosphate pyrophosphokinase: 100636142.
  D-Ribose 5-phosphate <=> D-Ribulose 5-phosphate (R01056, EC 5.3.1.6). Catalysed by ribose 5-phosphate isomerase A: 100631855.
  D-Glyceraldehyde 3-phosphate + Sedoheptulose 7-phosphate <=> D-Erythrose 4-phosphate + D-Fructose 6-phosphate. Sedoheptulose 7-phosphate + D-Glyceraldehyde 3-phosphate <=> D-Erythrose 4-phosphate + D-Fructose 6-phosphate (R08575, EC 2.2.1.2). Catalysed by transaldolase: 100632369.
  D-Fructose 6-phosphate <=> D-Fructose 1,6-bisphosphate. D-Fructose 1,6-bisphosphate + H2O <=> D-Fructose 6-phosphate + Orthophosphate (R00762, EC 3.1.3.11). Catalysed by fructose-1,6-bisphosphatase I: 100638089.
  2-Oxoadipate <=> Glutaryl-CoA. 2-Oxoadipate + CoA + NAD+ <=> Glutaryl-CoA + CO2 + NADH + H+ (R01933, EC 1.2.1.-). Catalysed by dihydrolipoyl dehydrogenase: 100640270; 2-oxoglutarate dehydrogenase E2 component (dihydrolipoamide succinyltransferase): 100633634, 100633762; 2-oxoadipate dehydrogenase E1 component: 100640196.
  Glutaryl-CoA <=> Crotonoyl-CoA. Glutaryl-CoA + Electron-transferring flavoprotein <=> Crotonoyl-CoA + Reduced electron-transferring flavoprotein + CO2 (R02488, EC 1.3.8.6). Catalysed by glutaryl-CoA dehydrogenase: 100632309.
  L-2-Aminoadipate 6-semialdehyde <=> N6-(L-1,3-Dicarboxypropyl)-L-lysine. N6-(L-1,3-Dicarboxypropyl)-L-lysine + NAD+ + H2O <=> L-Glutamate + L-2-Aminoadipate 6-semialdehyde + NADH + H+ (R02313, EC 1.5.1.9). Catalysed by alpha-aminoadipic semialdehyde synthase: 100641330.
  N6-(L-1,3-Dicarboxypropyl)-L-lysine <=> L-Lysine. N6-(L-1,3-Dicarboxypropyl)-L-lysine + NADP+ + H2O <=> L-Lysine + 2-Oxoglutarate + NADPH + H+ (R00716, EC 1.5.1.8). Catalysed by alpha-aminoadipic semialdehyde synthase: 100641330.
  L-2-Aminoadipate <=> L-2-Aminoadipate 6-semialdehyde. L-2-Aminoadipate 6-semialdehyde + NAD+ + H2O <=> L-2-Aminoadipate + NADH + H+ (R03102, EC 1.2.1.31). Catalysed by aldehyde dehydrogenase family 7 member A1: 100634152, 100639963, 100640016.
  L-2-Aminoadipate <=> L-2-Aminoadipate 6-semialdehyde. L-2-Aminoadipate 6-semialdehyde + NADP+ + H2O <=> L-2-Aminoadipate + NADPH + H+ (R03103, EC 1.2.1.31). Catalysed by aldehyde dehydrogenase family 7 member A1: 100634152, 100639963, 100640016.
  S-Adenosyl-L-methionine <=> S-Adenosylmethioninamine. S-Adenosyl-L-methionine + H+ <=> S-Adenosylmethioninamine + CO2 (R00178, EC 4.1.1.50). Catalysed by S-adenosylmethionine decarboxylase: 100633381.
  Propanoyl-CoA <=> (S)-Methylmalonyl-CoA. ATP + Propanoyl-CoA + HCO3- <=> ADP + Orthophosphate + (S)-Methylmalonyl-CoA (R01859, EC 6.4.1.3). Catalysed by propionyl-CoA carboxylase alpha subunit: 100638924; propionyl-CoA carboxylase beta subunit: 100638446, 100639421.
  Isocitrate <=> 2-Oxoglutarate. Isocitrate + NAD+ <=> 2-Oxoglutarate + CO2 + NADH + H+ (R00709, EC 1.1.1.41). Catalysed by isocitrate dehydrogenase (NAD+): 100632637, 100635555, 100636381.
  Isocitrate <=> Oxalosuccinate. Isocitrate + NADP+ <=> Oxalosuccinate + NADPH + H+ (R01899, EC 1.1.1.42). Catalysed by isocitrate dehydrogenase: 100636618.
  Oxalosuccinate <=> 2-Oxoglutarate. Oxalosuccinate <=> 2-Oxoglutarate + CO2 (R00268, EC 1.1.1.42). Catalysed by isocitrate dehydrogenase: 100636618.
  (S)-Malate <=> Fumarate. (S)-Malate <=> Fumarate + H2O (R01082, EC 4.2.1.2). Catalysed by fumarate hydratase, class II: 100635680.
  D-Glucose 1-phosphate <=> alpha-D-Glucose 6-phosphate (R00959, EC 5.4.2.2). Catalysed by phosphoglucomutase / phosphopentomutase: 100634538, 100639257.
  alpha-D-Glucose 6-phosphate <=> beta-D-Glucose 6-phosphate (R02739, EC 5.1.3.15, 5.3.1.9). Catalysed by glucose-6-phosphate 1-epimerase: 100631933; glucose-6-phosphate isomerase: 100636863.
  beta-D-Glucose 6-phosphate <=> D-Glucono-1,5-lactone 6-phosphate. beta-D-Glucose 6-phosphate + NADP+ <=> D-Glucono-1,5-lactone 6-phosphate + NADPH + H+ (R02736, EC 1.1.1.363, 1.1.1.49). Catalysed by glucose-6-phosphate 1-dehydrogenase: 100631851; hexose-6-phosphate dehydrogenase: 105314200.
  D-Glucono-1,5-lactone 6-phosphate <=> 6-Phospho-D-gluconate. D-Glucono-1,5-lactone 6-phosphate + H2O <=> 6-Phospho-D-gluconate (R02035, EC 3.1.1.31). Catalysed by 6-phosphogluconolactonase: 100631437; hexose-6-phosphate dehydrogenase: 105314200.
  6-Phospho-D-gluconate <=> D-Ribulose 5-phosphate. 6-Phospho-D-gluconate + NADP+ <=> D-Ribulose 5-phosphate + CO2 + NADPH + H+ (R01528, EC 1.1.1.44). Catalysed by 6-phosphogluconate dehydrogenase: 100641546.
  6-Phospho-D-gluconate <=> D-Ribulose 5-phosphate. 6-Phospho-D-gluconate + NAD+ <=> D-Ribulose 5-phosphate + CO2 + NADH + H+ (R10221, EC 1.1.1.343). Catalysed by 6-phosphogluconate dehydrogenase: 100641546.
  beta-D-Glucose 6-phosphate <=> D-Glucono-1,5-lactone 6-phosphate. beta-D-Glucose 6-phosphate + NAD+ <=> D-Glucono-1,5-lactone 6-phosphate + NADH + H+ (R10907, EC 1.1.1.363). Catalysed by glucose-6-phosphate 1-dehydrogenase: 100631851.
  alpha-D-Glucose 6-phosphate <=> beta-D-Fructose 6-phosphate (R02740, EC 5.3.1.9). Catalysed by glucose-6-phosphate isomerase: 100636863.
  alpha-D-Glucose 6-phosphate <=> D-Fructose 6-phosphate (R13199, EC 5.3.1.9). Catalysed by glucose-6-phosphate isomerase: 100636863.
  D-Glucose 6-phosphate <=> D-Glucose. ATP + D-Glucose <=> ADP + D-Glucose 6-phosphate (R00299, EC 2.7.1.1). Catalysed by hexokinase: 100639704.
  D-Glucono-1,5-lactone <=> D-Gluconic acid. D-Glucono-1,5-lactone + H2O <=> D-Gluconic acid (R01519, EC 3.1.1.17). Catalysed by gluconolactonase: 100631921, 109580772.
  D-Gluconic acid <=> 6-Phospho-D-gluconate. ATP + D-Gluconic acid <=> ADP + 6-Phospho-D-gluconate (R01737, EC 2.7.1.12). Catalysed by gluconokinase: 100641815.
  D-Glucose 6-phosphate <=> D-Fructose 6-phosphate (R00771, EC 5.3.1.9). Catalysed by glucose-6-phosphate isomerase: 100636863.
  D-Glucose 6-phosphate <=> 1D-myo-Inositol 3-phosphate (R07324, EC 5.5.1.4). Catalysed by myo-inositol-1-phosphate synthase: 100634305, 100636114.
  1D-myo-Inositol 3-phosphate <=> myo-Inositol. 1D-myo-Inositol 3-phosphate + H2O <=> myo-Inositol + Orthophosphate (R01187, EC 3.1.3.25). Catalysed by myo-inositol-1(or 4)-monophosphatase: 100636643.
  myo-Inositol <=> 2,4,6/3,5-Pentahydroxycyclohexanone. myo-Inositol + NAD+ <=> 2,4,6/3,5-Pentahydroxycyclohexanone + NADH + H+ (R01183, EC 1.1.1.18). Catalysed by myo-inositol 2-dehydrogenase / D-chiro-inositol 1-dehydrogenase: 100636867, 100636994.
  Starch <=> D-Glucose 1-phosphate. Starch + Orthophosphate <=> Amylose + D-Glucose 1-phosphate (R02111, EC 2.4.1.1). Catalysed by glycogen phosphorylase: 100639983; glycogen debranching enzyme: 100641813.
  Starch <=> Maltose + Dextrin. Starch <=> Dextrin + Maltose (R02112, EC 3.2.1.1). Catalysed by alpha-amylase: 100638552.
  Maltodextrin <=> Maltose. Maltodextrin + H2O <=> Maltose (R11262, EC 3.2.1.1). Catalysed by alpha-amylase: 100638552.
  alpha,alpha-Trehalose <=> D-Glucose. alpha,alpha-Trehalose + H2O <=> 2 D-Glucose (R00010, EC 3.2.1.28). Catalysed by alpha,alpha-trehalase: 100640494.
  Succinate <=> Succinyl-CoA. GTP + Succinate + CoA <=> GDP + Orthophosphate + Succinyl-CoA (R00432, EC 6.2.1.4). Catalysed by succinyl-CoA synthetase alpha subunit: 100641457; succinyl-CoA synthetase beta subunit: 100634721, 100639406.
  Succinate <=> Succinyl-CoA. ITP + Succinate + CoA <=> IDP + Orthophosphate + Succinyl-CoA (R00727, EC 6.2.1.4). Catalysed by succinyl-CoA synthetase alpha subunit: 100641457; succinyl-CoA synthetase beta subunit: 100634721, 100639406.
  Succinate <=> Fumarate. Quinone + Succinate <=> Hydroquinone + Fumarate (R02164, EC 1.3.5.1). Catalysed by succinate dehydrogenase (ubiquinone) flavoprotein subunit: 100632409; succinate dehydrogenase (ubiquinone) iron-sulfur subunit: 100632374; succinate dehydrogenase (ubiquinone) cytochrome b560 subunit: 100633388; succinate dehydrogenase (ubiquinone) membrane anchor subunit: 100633514.
  L-Threonine <=> Glycine. L-Threonine <=> Glycine + Acetaldehyde (R00751, EC 4.1.2.48). Catalysed by threonine aldolase: 100640660.
  L-Threonine <=> 2-Oxobutanoate. L-Threonine <=> 2-Oxobutanoate + Ammonia (R00996, EC 4.3.1.19). Catalysed by threonine dehydratase: 100635929; L-serine/L-threonine ammonia-lyase: 100634528.
  Fe-coproporphyrin III <=> Coproporphyrin III. Fe-coproporphyrin III + 2 H+ <=> Coproporphyrin III + Fe2+ (R11329, EC 4.99.1.9). Catalysed by protoporphyrin/coproporphyrin ferrochelatase: 100636868.
  Aminofructose 6-phosphate <=> Iminoerythrose 4-phosphate. Aminofructose 6-phosphate + D-Ribose 5-phosphate <=> Iminoerythrose 4-phosphate + Sedoheptulose 7-phosphate (R06590, EC 2.2.1.1). Catalysed by transketolase: 100635725.
  AMP <=> ADP. ADP + H2O <=> AMP + Orthophosphate (R00122, EC 3.6.1.5). Catalysed by apyrase: 100640703, 105313493.
  AMP <=> ADP. ATP + AMP <=> 2 ADP (R00127, EC 2.7.4.3). Catalysed by adenylate kinase: 100635347, 100642136, 109585156; adenylate kinase: 100633489, 100637509; adenylate/nucleoside-diphosphate kinase: 100634767.
  AMP <=> IMP. AMP + H2O <=> IMP + Ammonia (R00181, EC 3.5.4.6). Catalysed by AMP deaminase: 100635902.
  IMP <=> Xanthosine 5'-phosphate. IMP + NAD+ + H2O <=> Xanthosine 5'-phosphate + NADH + H+ (R01130, EC 1.1.1.205). Catalysed by IMP dehydrogenase: 100638050.
  Xanthosine 5'-phosphate <=> Xanthine. Xanthosine 5'-phosphate + Diphosphate <=> Xanthine + 5-Phospho-alpha-D-ribose 1-diphosphate (R02142, EC 2.4.2.8). Catalysed by hypoxanthine phosphoribosyltransferase: 100637368.
  Xanthosine 5'-phosphate <=> Xanthosine. Xanthosine 5'-phosphate + H2O <=> Xanthosine + Orthophosphate (R02719, EC 3.1.3.5). Catalysed by 5'-nucleotidase: 100632230, 100637977, 100642075.
  Xanthosine <=> Xanthine. Xanthosine + Orthophosphate <=> Xanthine + alpha-D-Ribose 1-phosphate (R02297, EC 2.4.2.1). Catalysed by purine-nucleoside phosphorylase: 100635928, 100636351, 100641067, 109580769.
  AMP <=> ADP. Nucleoside triphosphate + AMP <=> NDP + ADP (R00333, EC 2.7.4.10). Catalysed by nucleoside-triphosphate--adenylate kinase: 100632777.
  L-Asparagine <=> L-Aspartate. L-Asparagine + H2O <=> L-Aspartate + Ammonia (R00485, EC 3.5.1.1). Catalysed by L-asparaginase / beta-aspartyl-peptidase: 100636866.
  Sulfate <=> Adenylyl sulfate. ATP + Sulfate <=> Diphosphate + Adenylyl sulfate (R00529, EC 2.7.7.4). Catalysed by 3'-phosphoadenosine 5'-phosphosulfate synthase: 100637112.
  N-Acetylornithine <=> L-Ornithine. N-Acetylornithine + H2O <=> Acetate + L-Ornithine (R00669, EC 3.5.1.14, 3.5.1.16). Catalysed by acetylornithine deacetylase: 100632106; aminoacylase: 100634447.
  Ethanol <=> Acetaldehyde. Ethanol + NADP+ <=> Acetaldehyde + NADPH + H+ (R00746, EC 1.1.1.2). Catalysed by alcohol dehydrogenase (NADP+): 100632875, 100640350.
  Ethanol <=> Acetaldehyde. Ethanol + NAD+ <=> Acetaldehyde + NADH + H+ (R00754, EC 1.1.1.1). Catalysed by S-(hydroxymethyl)glutathione dehydrogenase / alcohol dehydrogenase: 100641833; alcohol dehydrogenase, propanol-preferring: 100639365.
  L-Leucine <=> 4-Methyl-2-oxopentanoate. L-Leucine + 2-Oxoglutarate <=> 4-Methyl-2-oxopentanoate + L-Glutamate (R01090, EC 2.6.1.42). Catalysed by branched-chain amino acid aminotransferase: 100641810.
  Butanoyl-CoA <=> Crotonoyl-CoA. Butanoyl-CoA + FAD <=> FADH2 + Crotonoyl-CoA (R01175, EC 1.3.3.6, 1.3.8.7). Catalysed by acyl-CoA oxidase: 100632079, 100634835, 100636887, 100638349, 100639130, 100641682; acyl-CoA dehydrogenase: 100634812; short-chain 2-methylacyl-CoA dehydrogenase: 100640316.
  alpha-D-Glucose <=> beta-D-Glucose (R01602, EC 5.1.3.3). Catalysed by aldose 1-epimerase: 100638723.
  beta-D-Glucose <=> beta-D-Glucose 6-phosphate. ATP + beta-D-Glucose <=> ADP + beta-D-Glucose 6-phosphate (R01600, EC 2.7.1.1). Catalysed by hexokinase: 100639704.
  beta-D-Glucose <=> beta-D-Glucose 6-phosphate. beta-D-Glucose + ADP <=> beta-D-Glucose 6-phosphate + AMP (R09086, EC 2.7.1.147). Catalysed by ADP-dependent glucokinase: 100635428, 100640936.
  alpha-D-Glucose <=> alpha-D-Glucose 6-phosphate. ATP + alpha-D-Glucose <=> ADP + alpha-D-Glucose 6-phosphate (R01786, EC 2.7.1.1). Catalysed by hexokinase: 100639704.
  (S)-3-Hydroxybutanoyl-CoA <=> Acetoacetyl-CoA. (S)-3-Hydroxybutanoyl-CoA + NAD+ <=> Acetoacetyl-CoA + NADH + H+ (R01975, EC 1.1.1.35). Catalysed by 3-hydroxyacyl-CoA dehydrogenase: 100637276.
  Bilirubin <=> Bilirubin beta-diglucuronide. 2 UDP-glucuronate + Bilirubin <=> 2 UDP + Bilirubin beta-diglucuronide (R02389, EC 2.4.1.17). Catalysed by glucuronosyltransferase: 105312289, 105314183, 105314184, 105316309, 105316448, 105316449, 105316922.
  Bilirubin beta-diglucuronide <=> D-Urobilinogen. Bilirubin beta-diglucuronide + 2 H2O + 3 Reduced acceptor <=> D-Urobilinogen + 2 D-Glucuronate + 3 Acceptor (R04979, EC 3.2.1.31). Catalysed by beta-glucuronidase: 100635525, 100635650.
  Prunasin <=> Mandelonitrile. Prunasin + H2O <=> Mandelonitrile + D-Glucose (R02558, EC 3.2.1.21). Catalysed by beta-glucosidase: 100635636, 100638070, 100642018, 105316759.
  Long-chain acyl-CoA <=> Long-chain fatty acid. Long-chain acyl-CoA + H2O <=> Long-chain fatty acid + CoA (R09450, EC 3.1.2.2). Catalysed by acyl-coenzyme A thioesterase 7: 100635222.
  Long-chain acyl-CoA <=> Long-chain alcohol. Long-chain acyl-CoA + 2 NADPH + 2 H+ <=> Long-chain alcohol + 2 NADP+ + CoA (R10104, EC 1.2.1.84). Catalysed by alcohol-forming fatty acyl-CoA reductase: 100637578.
  Prunasin <=> Amygdalin. Prunasin + D-Glucose <=> Amygdalin + H2O (R02985, EC 3.2.1.21). Catalysed by beta-glucosidase: 100635636, 100638070, 100642018, 105316759.
  (S)-3-Hydroxybutanoyl-CoA <=> Crotonoyl-CoA. (S)-3-Hydroxybutanoyl-CoA <=> Crotonoyl-CoA + H2O (R03026, EC 4.2.1.17). Catalysed by enoyl-CoA hydratase: 100633933; enoyl-CoA hydratase / long-chain 3-hydroxyacyl-CoA dehydrogenase: 100631983.
  (S)-2-Methylbutanoyl-CoA <=> 2-Methylbut-2-enoyl-CoA. (S)-2-Methylbutanoyl-CoA + Acceptor <=> 2-Methylbut-2-enoyl-CoA + Reduced acceptor (R03172, EC 1.3.8.5, 1.3.8.7). Catalysed by acyl-CoA dehydrogenase: 100634812; short-chain 2-methylacyl-CoA dehydrogenase: 100640316.
  Links (S)-2-Methylbutanoyl-CoA and CoA. (S)-2-Methylbutanoyl-CoA + Enzyme N6-(dihydrolipoyl)lysine <=> CoA + [Dihydrolipoyllysine-residue (2-methylpropanoyl)transferase] S-(2-methylbutanoyl)dihydrolipoyllysine (R03174, EC 2.3.1.168). Catalysed by 2-oxoisovalerate dehydrogenase E2 component (dihydrolipoyl transacylase): 105313169.
  1-(5'-Phosphoribosyl)-5-amino-4-(N-succinocarboxamide)-imidazole <=> 1-(5'-Phosphoribosyl)-5-amino-4-imidazolecarboxamide. 1-(5'-Phosphoribosyl)-5-amino-4-(N-succinocarboxamide)-imidazole <=> Fumarate + 1-(5'-Phosphoribosyl)-5-amino-4-imidazolecarboxamide (R04559, EC 4.3.2.2). Catalysed by adenylosuccinate lyase: 100641035.
  (2S,3S)-3-Hydroxy-2-methylbutanoyl-CoA <=> 2-Methylacetoacetyl-CoA. (2S,3S)-3-Hydroxy-2-methylbutanoyl-CoA + NAD+ <=> 2-Methylacetoacetyl-CoA + NADH + H+ (R04203, EC 1.1.1.178, 1.1.1.35). Catalysed by 3-hydroxyacyl-CoA dehydrogenase: 100637276; 3-hydroxyacyl-CoA dehydrogenase / 3-hydroxy-2-methylbutyryl-CoA dehydrogenase: 100642054.
  (2S,3S)-3-Hydroxy-2-methylbutanoyl-CoA <=> 2-Methylbut-2-enoyl-CoA. (2S,3S)-3-Hydroxy-2-methylbutanoyl-CoA <=> 2-Methylbut-2-enoyl-CoA + H2O (R04204, EC 4.2.1.17). Catalysed by enoyl-CoA hydratase: 100633933; enoyl-CoA hydratase / long-chain 3-hydroxyacyl-CoA dehydrogenase: 100631983.
  Lathosterol <=> 7-Dehydrocholesterol. Lathosterol + 2 Ferrocytochrome b5 + Oxygen + 2 H+ <=> 7-Dehydrocholesterol + 2 Ferricytochrome b5 + 2 H2O (R07215, EC 1.14.19.20). Catalysed by Delta7-sterol 5-desaturase: 100635449.
  1,7-Dimethylxanthine <=> 1,7-Dimethyluric acid. 1,7-Dimethylxanthine + Oxygen + H2O <=> 1,7-Dimethyluric acid + Hydrogen peroxide (R07977, EC 1.17.3.2). Catalysed by xanthine dehydrogenase/oxidase: 100631413, 100631668, 100631741, 100632280, 100636568, 100638049, 100639167, 100640399.
  alpha-D-Glucose <=> alpha-D-Glucose 6-phosphate. alpha-D-Glucose + ADP <=> alpha-D-Glucose 6-phosphate + AMP (R09085, EC 2.7.1.147). Catalysed by ADP-dependent glucokinase: 100635428, 100640936.
  Very-long-chain (3R)-3-hydroxyacyl-CoA <=> Very-long-chain 3-oxoacyl-CoA. Very-long-chain (3R)-3-hydroxyacyl-CoA + NADP+ <=> Very-long-chain 3-oxoacyl-CoA + NADPH + H+ (R10826, EC 1.1.1.330). Catalysed by 17beta-estradiol 17-dehydrogenase / very-long-chain 3-oxoacyl-CoA reductase: 100635095, 100636816.
  Very-long-chain (3R)-3-hydroxyacyl-CoA <=> Very-long-chain trans-2,3-dehydroacyl-CoA. Very-long-chain (3R)-3-hydroxyacyl-CoA <=> Very-long-chain trans-2,3-dehydroacyl-CoA + H2O (R10827, EC 4.2.1.134). Catalysed by very-long-chain (3R)-3-hydroxyacyl-CoA dehydratase: 100631401, 100641930, 105313298.
  Very-long-chain trans-2,3-dehydroacyl-CoA <=> Very-long-chain acyl-CoA. Very-long-chain acyl-CoA + NADP+ <=> Very-long-chain trans-2,3-dehydroacyl-CoA + NADPH + H+ (R10828, EC 1.3.1.93). Catalysed by very-long-chain enoyl-CoA reductase: 100640363.
  UDP-glucose <=> D-Glucose 1-phosphate. UTP + D-Glucose 1-phosphate <=> Diphosphate + UDP-glucose (R00289, EC 2.7.7.9). Catalysed by UTP--glucose-1-phosphate uridylyltransferase: 109582646.
  UDP-glucose <=> Amylose. UDP-glucose + Amylose <=> UDP + Amylose (R00292, EC 2.4.1.11). Catalysed by glycogen synthase: 100640802; glycogenin: 100635890.
  D-Fructose <=> D-Fructose 6-phosphate. ATP + D-Fructose <=> ADP + D-Fructose 6-phosphate (R00760, EC 2.7.1.1). Catalysed by hexokinase: 100639704.
  Sucrose <=> D-Fructose. Sucrose + H2O <=> D-Fructose + D-Glucose (R00801, EC 3.2.1.20). Catalysed by alpha-glucosidase: 100640987; lysosomal alpha-glucosidase: 100634817.
  (S)-3-Methyl-2-oxopentanoic acid + Enzyme N6-(lipoyl)lysine <=> [Dihydrolipoyllysine-residue (2-methylpropanoyl)transferase] S-(2-methylbutanoyl)dihydrolipoyllysine + CO2 (R04225, EC 1.2.4.4). Catalysed by 2-oxoisovalerate dehydrogenase E1 component subunit alpha: 100633338.
  Episterol + 2 Ferrocytochrome b5 + Oxygen + 2 H+ <=> 5,7,24(28)-Ergostatrienol + 2 Ferricytochrome b5 + 2 H2O (R07505). Catalysed by Delta7-sterol 5-desaturase: 100635449.
  Enzyme N6-(dihydrolipoyl)lysine + NAD+ <=> Enzyme N6-(lipoyl)lysine + NADH + H+ (R07618, EC 1.8.1.4). Catalysed by dihydrolipoyl dehydrogenase: 100640270.

Other genes on the map
  100634770: pyruvate dehydrogenase protein X component, mitochondrial-like [K13997]
  100635317: putative inositol monophosphatase 3 isoform X1 [K15759; EC 3.1.3.7]

Modules complete in this genome
  C10-C20 isoprenoid biosynthesis, non-plant eukaryotes (M00367)
  C5 isoprenoid biosynthesis, mevalonate pathway (M00095)
  Heme biosynthesis, animals and fungi, glycine => heme (M00868)
